Biosynthesis of vancomycin group antibiotics in Bacteroides fragilis (strain 638R)
Subsystem of Path2Models BMID000000141545, a genome-scale metabolic model of Bacteroides fragilis (strain 638R). It holds 1 reaction and 3 genes.
The model assigns no subsystems; reactions are grouped by the KEGG pathway of their KEGG reaction, so a group may be only a fragment of its pathway. Arrows are two-way because the pipeline did not curate directions.

1. dTDPglucose 4,6-hydro-lyase, EC 4.2.1.46
   H2O + dTDP-4-dehydro-6-deoxy-alpha-D-glucose ⇌ dTDP-alpha-D-glucose  (intracellular)
   Genes: BF638R_2247 or BF638R_3528 or MetaCyc_GHND_3420_MONOMER

Genes: BF638R_2247, BF638R_3528, MetaCyc_GHND_3420_MONOMER